One subsystem of AGORA2 Escherichia coli 90 2281, a genome-scale metabolic model of Escherichia coli 90 2281, version 2.01: 38 reactions and 64 genes.

reaction | equation | compartment | EC | gene rule | PMID
6-phospho-beta-glucosidase | Water + Salicin 6-phosphate -> 2-(Hydroxymethyl)phenol + D-Glucose 6-phosphate | cytosol | 3.2.1.86 | BC09_RS06915 or WP_000110348.1 or WP_001301828.1 or WP_000078748.1 | -
alpha-D-Glucose 6-phosphate ketol-isomerase | D-Glucose 6-phosphate <-> beta-D-glucose 6-phosphate | cytosol | 5.3.1.9 | WP_000789986.1 or BC09_RS01200 | -
beta-D-Glucose 6-phosphate ketol-isomerase | beta-D-glucose 6-phosphate <-> D-Fructose 6-phosphate | cytosol | 5.3.1.9 | BC09_RS01200 or WP_000789986.1 | -
Phosphofructokinase | ATP + D-Fructose 6-phosphate -> ADP + D-Fructose 1,6-bisphosphate + proton | cytosol | 2.7.1.11 | 1005402.3.2440_23.peg or 1005402.3.4875_22.peg | -
Fructose-Bisphosphate Aldolase | D-Fructose 1,6-bisphosphate <-> Dihydroxyacetone phosphate + Glyceraldehyde 3-phosphate | cytosol | 4.1.2.13 | 1005402.3.2880_4.peg or 1005402.3.3787_5.peg or 1005402.3.4364_5.peg | -
Triose-Phosphate Isomerase | Dihydroxyacetone phosphate <-> Glyceraldehyde 3-phosphate | cytosol | 5.3.1.1 | 1005402.3.4879_45.peg | -
Glyceraldehyde-3-Phosphate Dehydrogenase | Glyceraldehyde 3-phosphate + Nicotinamide adenine dinucleotide + hydrogenphosphate <-> 3-Phospho-D-glyceroyl phosphate + proton + Nicotinamide adenine dinucleotide - reduced | cytosol | 1.2.1.12, 1.2.1.59 | - | -
Acylphosphatase | 3-Phospho-D-glyceroyl phosphate + Water -> 3-Phospho-D-glycerate + proton + hydrogenphosphate | cytosol | 3.6.1.7 | BC09_RS18480 | -
Phosphoglycerate Kinase | 3-Phospho-D-glycerate + ATP <-> 3-Phospho-D-glyceroyl phosphate + ADP | cytosol | 2.7.2.3 | 1005402.3.3788_30.peg | -
Diphosphoglyceromutase | 3-Phospho-D-glyceroyl phosphate <-> 2,3-bisphosphonato-D-glycerate(5-) + proton | cytosol | 5.4.2.4 | BC09_RS11165 or BC09_RS24485 or BC09_RS24570 | -
Phosphoglycerate Mutase | D-Glycerate 2-phosphate <-> 3-Phospho-D-glycerate | cytosol | 5.4.2.1, 5.4.2.11, 5.4.2.12 | 1005402.3.1059_33.peg or 1005402.3.235_33.peg or 1005402.3.4520_34.peg | -
Fructose-Bisphosphatase | D-Fructose 1,6-bisphosphate + Water -> D-Fructose 6-phosphate + hydrogenphosphate | cytosol | 3.1.3.11 | 1005402.3.3797_10.peg or 1005402.3.4885_10.peg or 1005402.3.5211_8.peg | -
Glucose-6-Phosphate Isomerase | D-Glucose 6-phosphate <-> D-Fructose 6-phosphate | cytosol | 5.3.1.9 | 1005402.3.4990_27.peg | -
phosphoglucomutase | beta D-Glucose 1-phosphate <-> beta-D-glucose 6-phosphate | cytosol | 5.4.2.2 | (BC09_RS15440 or WP_000775783.1) or (WP_000775783.1 or BC09_RS15440) | -
Phosphoglucomutase | D-Glucose 1-phosphate <-> D-Glucose 6-phosphate | cytosol | 5.4.2.2, 5.4.2.5, 5.4.2.8 | BC09_RS20095 or (BC09_RS15440 or WP_000775783.1) | -
Salicin 6 phosphate glucohydrolase | Water + Salicin 6-phosphate -> 2-(Hydroxymethyl)phenol + beta-D-glucose 6-phosphate | cytosol | 3.2.1.86 | BC09_RS07890 or (BC09_RS06915 or WP_001301828.1 or WP_000110348.1 or WP_000078748.1) or (WP_000078748.1 or WP_001301828.1 or WP_000110348.1 or BC09_RS06915) | -
Arbutin 6-phosphate glucohydrolase | Arbutin 6-phosphate + Water -> D-Glucose 6-phosphate + Hydroquinone | cytosol | 3.2.1.86 | BC09_RS06915 or WP_000078748.1 or WP_001301828.1 or WP_000110348.1 | -
Arbutin 6-phosphate glucohydrolase | Arbutin 6-phosphate + Water -> beta-D-glucose 6-phosphate + Hydroquinone | cytosol | 3.2.1.86 | BC09_RS07890 or (WP_000078748.1 or WP_000110348.1 or WP_001301828.1 or BC09_RS06915) or (WP_001301828.1 or WP_000110348.1 or WP_000078748.1 or BC09_RS06915) | -
alpha-D-Hexose 1-phosphate 1,6-phosphomutase | alpha-D-Hexose 1-phosphate <-> alpha-D-Hexose 6-phosphate | cytosol | - | WP_000775783.1 or BC09_RS15440 | -
alcohol dehydrogenase (ethanol) | Ethanol + Nicotinamide adenine dinucleotide <-> Acetaldehyde + proton + Nicotinamide adenine dinucleotide - reduced | cytosol | 1.1.1.1, 1.1.1.71 | (BC09_RS03505 or BC09_RS21790 or BC09_RS00015 or BC09_RS13925 or BC09_RS14790) or (BC09_RS13925 or BC09_RS14790 or BC09_RS03505 or BC09_RS21790 or BC09_RS00015) | -
Aldehyde Dehydrogenase (Acetaldehyde, NAD) | Acetaldehyde + Water + Nicotinamide adenine dinucleotide -> Acetate + 2 proton + Nicotinamide adenine dinucleotide - reduced | cytosol | 1.2.1.3, 1.2.1.5 | WP_000115947.1 or WP_001075665.1 or WP_000048659.1 or WP_001301920.1 or WP_000153502.1 | -
Acetyl Coenzyme A Synthetase | Acetate + ATP + Coenzyme A -> Acetyl-CoA + AMP + Diphosphate | cytosol | 6.2.1.1 | BC09_RS00980 or WP_000078217.1 | -
pyruvate dehydrogenase (dihydrolipoamide) reversible | S-Acetyldihydrolipoamide + Coenzyme A <-> Acetyl-CoA + dihydrolipoamide | cytosol | 2.3.1.12 | BC09_RS23000 | -
pyruvate dehydrogenase (dihydrolipoamide dehydrogenase) | dihydrolipoamide + Nicotinamide adenine dinucleotide -> proton + lipoamide + Nicotinamide adenine dinucleotide - reduced | cytosol | 1.8.1.4 | BC09_RS22995 or BC09_RS22995 or BC09_RS21940 | -
aldehyde dehydrogenase D glyceraldehyde NAD | D-Glyceraldehyde + Water + Nicotinamide adenine dinucleotide -> D-glycerate + 2 proton + Nicotinamide adenine dinucleotide - reduced | cytosol | - | WP_000153502.1 or WP_001301920.1 or WP_001075665.1 or WP_000048659.1 or WP_000115947.1 | -
6-phospho-beta-glucosidase | 6-Phospho-beta-D-glucosyl-(1,4)-D-glucose + Water -> D-Glucose 6-phosphate + D-glucose | cytosol | 3.2.1.86 | (WP_000110348.1 or WP_001301828.1 or WP_000078748.1 or BC09_RS06915) or (WP_000078748.1 or WP_000110348.1 or WP_001301828.1 or BC09_RS06915) | -
aldose 1-epimerase (glucose), reversible | beta D-glucose <-> D-glucose | cytosol | 5.1.3.3 | (BC09_RS19750 or WP_001167549.1) or BC09_RS19735 | -
Hexokinase (D-Glucose:ATP) | ATP + D-glucose -> ADP + D-Glucose 6-phosphate + proton | cytosol | 2.7.1.1, 2.7.1.2 | WP_000170346.1 or BC09_RS09335 | -
Enolase | D-Glycerate 2-phosphate <-> Water + Phosphoenolpyruvate | cytosol | 4.2.1.11 | 1005402.3.3616_3.peg | -
Pyruvate Kinase | ADP + proton + Phosphoenolpyruvate -> ATP + Pyruvate | cytosol | 2.7.1.40 | 1005402.3.2391_36.peg or 1005402.3.2585_36.peg | -
L-Lactate Dehydrogenase | L-lactate + Nicotinamide adenine dinucleotide <-> proton + Nicotinamide adenine dinucleotide - reduced + Pyruvate | cytosol | 1.1.1.27 | BC09_RS03430 or BC09_RS03430 | -
phosphoenolpyruvate synthase | ATP + Water + Pyruvate -> AMP + 2 proton + Phosphoenolpyruvate + hydrogenphosphate | cytosol | 2.7.9.2 | BC09_RS13090 or WP_000069324.1 | -
fructose-1-phosphate kinase | ATP + D-Fructose 1-phosphate -> ADP + D-Fructose 1,6-bisphosphate + proton | cytosol | 2.7.1.56 | ((WP_000091263.1 or BC09_RS10355) and unknown gene) or (BC09_RS19745 or WP_000053415.1) | -
Glucose-1-phosphatase, irreversible | D-Glucose 1-phosphate + Water -> D-glucose + hydrogenphosphate | cytosol | - | BC09_RS17960 | -
glucose-1-phosphate adenylyltransferase | ATP + D-Glucose 1-phosphate + proton -> ADP alpha-D-glucoside(2-) + Diphosphate | cytosol | 2.7.7.27 | (BC09_RS04490 or WP_000253975.1) and unknown gene | -
ATPD-glucose 6-phosphotransferase | ATP + beta D-glucose -> ADP + beta-D-glucose 6-phosphate + proton | cytosol | 2.7.1.1 | WP_000170346.1 or BC09_RS09335 | -
3-Phospho-D-erythronate hydro-lyase | 3-Phospho-D-erythronate <-> Water + Phosphoenol-4-deoxy-3-tetrulosonate | cytosol | - | BC09_RS09920 or WP_001255621.1 | -
Phosphofructokinase | ATP + D-Tagatose 6-phosphate -> ADP + proton + D-Tagatose 1,6-biphosphate | cytosol | 2.7.1.11 | (unknown gene and (WP_000091263.1 or BC09_RS10355)) or BC09_RS01750 or (BC09_RS19745 or WP_000053415.1) | -

Subsystem: Glycolysis/gluconeogenesis